Metabolic pathways - Cronobacter turicensis (part 5 of 10)
KEGG pathway ctu01100
Organism: Cronobacter turicensis (Prokaryotes > Bacteria > Enterobacteria > Cronobacter)
Genes are placed on KEGG's reference pathway by orthology. The organism may not use every step.

Serine biosynthesis, glycerate-3P => serine (module M00020, complete in this genome):
1) 3-Phospho-D-glycerate <=> 3-Phosphonooxypyruvate. 3-Phospho-D-glycerate + NAD+ <=> 3-Phosphonooxypyruvate + NADH + H+ (R01513, EC 1.1.1.95). Catalysed by D-3-phosphoglycerate dehydrogenase / 2-oxoglutarate reductase: serA (CTU_34620).
2) 3-Phosphonooxypyruvate <=> O-Phospho-L-serine. O-Phospho-L-serine + 2-Oxoglutarate <=> 3-Phosphonooxypyruvate + L-Glutamate (R04173, EC 2.6.1.52). Catalysed by phosphoserine aminotransferase: serC.
3) O-Phospho-L-serine <=> L-Serine. O-Phospho-L-serine + H2O <=> L-Serine + Orthophosphate (R00582, EC 3.1.3.3). Catalysed by phosphoserine phosphatase: serB (CTU_06020).

Phenylalanine biosynthesis, chorismate => phenylpyruvate => phenylalanine (module M00024, complete in this genome):
1) Chorismate <=> Prephenate (R01715, EC 5.4.99.5). Catalysed by chorismate mutase / prephenate dehydratase: pheA (CTU_31870); chorismate mutase / prephenate dehydrogenase: tyrA (CTU_31890).
2) Prephenate <=> Phenylpyruvate. Prephenate <=> Phenylpyruvate + H2O + CO2 (R01373, EC 4.2.1.51). Catalysed by chorismate mutase / prephenate dehydratase: pheA.
3) Phenylpyruvate <=> L-Phenylalanine. L-Phenylalanine + 2-Oxoglutarate <=> Phenylpyruvate + L-Glutamate (R00694, EC 2.6.1.1, 2.6.1.57, 2.6.1.9). Catalysed by aspartate aminotransferase: aspC (CTU_15360); histidinol-phosphate aminotransferase: hisC; aromatic-amino-acid transaminase: tyrB.

Tyrosine biosynthesis, chorismate => HPP => tyrosine (module M00025, complete in this genome):
1) Chorismate <=> Prephenate. Reaction R01715 (pheA, tyrA), as in step 1 of module M00024.
2) Prephenate <=> 3-(4-Hydroxyphenyl)pyruvate. Prephenate + NAD+ <=> 3-(4-Hydroxyphenyl)pyruvate + CO2 + NADH + H+ (R01728, EC 1.3.1.12). Catalysed by chorismate mutase / prephenate dehydrogenase: tyrA.
3) 3-(4-Hydroxyphenyl)pyruvate <=> L-Tyrosine. L-Tyrosine + 2-Oxoglutarate <=> 3-(4-Hydroxyphenyl)pyruvate + L-Glutamate (R00734, EC 2.6.1.1, 2.6.1.57, 2.6.1.9). Catalysed by aspartate aminotransferase: aspC; histidinol-phosphate aminotransferase: hisC; aromatic-amino-acid transaminase: tyrB.

C10-C20 isoprenoid biosynthesis, bacteria (module M00364, complete in this genome):
1) Dimethylallyl diphosphate + Isopentenyl diphosphate <=> Geranyl diphosphate. Dimethylallyl diphosphate + Isopentenyl diphosphate <=> Diphosphate + Geranyl diphosphate (R01658, EC 2.5.1.1). Catalysed by farnesyl diphosphate synthase: ispA (CTU_09970); geranylgeranyl diphosphate synthase, type II: crtE (CTU_35390).
2) Geranyl diphosphate + Isopentenyl diphosphate <=> trans,trans-Farnesyl diphosphate. Geranyl diphosphate + Isopentenyl diphosphate <=> Diphosphate + trans,trans-Farnesyl diphosphate (R02003, EC 2.5.1.10). Catalysed by farnesyl diphosphate synthase: ispA; geranylgeranyl diphosphate synthase, type II: crtE.
3) trans,trans-Farnesyl diphosphate + Isopentenyl diphosphate <=> Geranylgeranyl diphosphate. trans,trans-Farnesyl diphosphate + Isopentenyl diphosphate <=> Diphosphate + Geranylgeranyl diphosphate (R02061, EC 2.5.1.29). Catalysed by geranylgeranyl diphosphate synthase, type II: crtE.

Proline biosynthesis, glutamate => proline (module M00015, complete in this genome):
1) L-Glutamate <=> L-Glutamyl 5-phosphate. ATP + L-Glutamate <=> ADP + L-Glutamyl 5-phosphate (R00239, EC 2.7.2.11). Catalysed by glutamate 5-kinase: proB (CTU_08540).
2) L-Glutamyl 5-phosphate <=> L-Glutamate 5-semialdehyde. L-Glutamate 5-semialdehyde + Orthophosphate + NADP+ <=> L-Glutamyl 5-phosphate + NADPH + H+ (R03313, EC 1.2.1.41). Catalysed by glutamate-5-semialdehyde dehydrogenase: proA (CTU_08550).
3) L-Glutamate 5-semialdehyde <=> (S)-1-Pyrroline-5-carboxylate. L-Glutamate 5-semialdehyde <=> (S)-1-Pyrroline-5-carboxylate + H2O (R03314). Non-enzymatic.
4) (S)-1-Pyrroline-5-carboxylate <=> L-Proline. L-Proline + NADP+ <=> (S)-1-Pyrroline-5-carboxylate + NADPH + H+ (R01251, EC 1.5.1.2). Catalysed by pyrroline-5-carboxylate reductase: proC (CTU_09600).

UDP-Glc biosynthesis, Glc => UDP-Glc (module M00549, complete in this genome):
1) alpha-D-Glucose <=> alpha-D-Glucose 6-phosphate. Reaction R01786 (glk), as in step 1 of module M00001.
2) alpha-D-Glucose 6-phosphate <=> D-Glucose 1-phosphate. D-Glucose 1-phosphate <=> alpha-D-Glucose 6-phosphate (R00959, EC 5.4.2.2). Catalysed by phosphoglucomutase: pgm (CTU_13060).
3) D-Glucose 1-phosphate <=> UDP-glucose. UTP + D-Glucose 1-phosphate <=> Diphosphate + UDP-glucose (R00289, EC 2.7.7.9). Catalysed by UTP--glucose-1-phosphate uridylyltransferase: galU (CTU_23890), galF (CTU_27390).

Betaine biosynthesis, choline => betaine (module M00555, complete in this genome):
1) Choline <=> Betaine aldehyde. Choline + Acceptor <=> Betaine aldehyde + Reduced acceptor (R01025, EC 1.1.99.1). Catalysed by choline dehydrogenase: betA (CTU_19200).
2) Betaine aldehyde <=> Betaine. Betaine aldehyde + NAD+ + H2O <=> Betaine + NADH + 2 H+ (R02565, EC 1.2.1.8). Catalysed by betaine-aldehyde dehydrogenase: betB (CTU_19210). Alternatively: Betaine aldehyde + NADP+ + H2O <=> Betaine + NADPH + 2 H+ (R02566, EC 1.2.1.8). Catalysed by betaine-aldehyde dehydrogenase: betB.

Assimilatory nitrate reduction, nitrate => ammonia (module M00531, complete in this genome):
1) Nitrate <=> Nitrite. Nitrite + Acceptor + H2O <=> Nitrate + Reduced acceptor (R00798, EC 1.7.99.-). Catalysed by nitrate reductase / nitrite oxidoreductase, alpha subunit: narG (CTU_24010); nitrate reductase / nitrite oxidoreductase, beta subunit: narH (CTU_24000); assimilatory nitrate reductase catalytic subunit: nasA (CTU_24070); nitrate reductase gamma subunit: narI (CTU_23980).
2) Nitrite <=> Ammonia. Ammonia + 3 NAD+ + 2 H2O <=> Nitrite + 3 NADH + 3 H+ (R00787, EC 1.7.1.15, 1.7.1.4). Catalysed by nitrite reductase [NAD(P)H]: nasB (CTU_24080); nitrite reductase (NADH) large subunit: nirB (CTU_38830); nitrite reductase (NADH) small subunit: nirD (CTU_38840). Alternatively: Ammonia + 3 NADP+ + 2 H2O <=> Nitrite + 3 NADPH + 3 H+ (R00789, EC 1.7.1.4). Catalysed by nitrite reductase [NAD(P)H]: nasB.

Phosphatidylethanolamine (PE) biosynthesis, PA => PS => PE (module M00093, complete in this genome):
1) Phosphatidate <=> CDP-diacylglycerol. CTP + Phosphatidate <=> Diphosphate + CDP-diacylglycerol (R01799, EC 2.7.7.41). Catalysed by phosphatidate cytidylyltransferase: cdsA (CTU_08030).
2) CDP-diacylglycerol <=> Phosphatidylserine. CDP-diacylglycerol + L-Serine <=> CMP + Phosphatidylserine (R01800, EC 2.7.8.8). Catalysed by CDP-diacylglycerol---serine O-phosphatidyltransferase: pssA (CTU_31740).
3) Phosphatidylserine <=> Phosphatidylethanolamine. Phosphatidylserine <=> Phosphatidylethanolamine + CO2 (R02055, EC 4.1.1.65). Catalysed by phosphatidylserine decarboxylase: psd (CTU_36980).

Arginine biosynthesis, ornithine => arginine (module M00844, complete in this genome):
1) Carbamoyl phosphate + L-Ornithine <=> L-Citrulline. Carbamoyl phosphate + L-Ornithine <=> Orthophosphate + L-Citrulline (R01398, EC 2.1.3.3). Catalysed by ornithine carbamoyltransferase: arcB (CTU_04900), argF (CTU_04950).
2) L-Citrulline + L-Aspartate <=> N-(L-Arginino)succinate. ATP + L-Citrulline + L-Aspartate <=> AMP + Diphosphate + N-(L-Arginino)succinate (R01954, EC 6.3.4.5). Catalysed by argininosuccinate synthase: argG (CTU_01940).
3) N-(L-Arginino)succinate <=> L-Arginine + Fumarate. N-(L-Arginino)succinate <=> Fumarate + L-Arginine (R01086, EC 4.3.2.1). Catalysed by argininosuccinate lyase: argH (CTU_01950).

Sulfoquinovose degradation, sulfoglycolytic Embden-Meyerhof pathway, beta-sulfoquinovose => (S)-DHPS (module M01049, complete in this genome):
1) 6-Sulfo-beta-D-quinovose <=> 6-Deoxy-6-sulfo-D-fructose (R10765, EC 5.3.1.31). Catalysed by sulfoquinovose isomerase: yihS (CTU_41760).
2) 6-Deoxy-6-sulfo-D-fructose <=> 6-Deoxy-6-sulfo-D-fructose 1-phosphate. ATP + 6-Deoxy-6-sulfo-D-fructose <=> ADP + 6-Deoxy-6-sulfo-D-fructose 1-phosphate (R10970, EC 2.7.1.184). Catalysed by sulfofructose kinase: yihV (CTU_41730).
3) 6-Deoxy-6-sulfo-D-fructose 1-phosphate <=> (2S)-3-Sulfolactaldehyde. 6-Deoxy-6-sulfo-D-fructose 1-phosphate <=> Glycerone phosphate + (2S)-3-Sulfolactaldehyde (R10760, EC 4.1.2.57). Catalysed by sulfofructosephosphate aldolase: yihT (CTU_41750).
4) (2S)-3-Sulfolactaldehyde <=> (2S)-2,3-Dihydroxypropane-1-sulfonate. (2S)-2,3-Dihydroxypropane-1-sulfonate + NAD+ <=> (2S)-3-Sulfolactaldehyde + NADH + H+ (R10719, EC 1.1.1.373). Catalysed by 4-hydroxybutyrate dehydrogenase / sulfolactaldehyde 3-reductase: yihU (CTU_41740).

GDP-Man biosynthesis, Fru-6P => GDP-Man (module M01000, complete in this genome):
1) D-Fructose 6-phosphate <=> D-Mannose 6-phosphate. D-Mannose 6-phosphate <=> D-Fructose 6-phosphate (R00772, EC 5.3.1.8). Catalysed by mannose-6-phosphate isomerase: manA (CTU_20190), CTU_22790.
2) D-Mannose 6-phosphate <=> D-Mannose 1-phosphate (R01818, EC 5.4.2.8). Catalysed by phosphomannomutase: manB (CTU_27450).
3) D-Mannose 1-phosphate <=> GDP-mannose. GTP + D-Mannose 1-phosphate <=> Diphosphate + GDP-mannose (R00885, EC 2.7.7.13). Catalysed by mannose-1-phosphate guanylyltransferase: manC1 (CTU_27460).

Cysteine biosynthesis, serine => cysteine (module M00021, complete in this genome):
1) L-Serine <=> O-Acetyl-L-serine. L-Serine + Acetyl-CoA <=> O-Acetyl-L-serine + CoA (R00586, EC 2.3.1.30). Catalysed by serine O-acetyltransferase: cysE (CTU_41160).
2) O-Acetyl-L-serine + Hydrogen sulfide <=> L-Cysteine. O-Acetyl-L-serine + Hydrogen sulfide <=> L-Cysteine + Acetate (R00897, EC 2.5.1.47). Catalysed by cysteine synthase: CTU_10350, cysK (CTU_30110).

Cysteine biosynthesis, homocysteine + serine => cysteine (module M00338, complete in this genome):
1) L-Serine + L-Homocysteine <=> L-Cystathionine. L-Serine + L-Homocysteine <=> L-Cystathionine + H2O (R01290, EC 4.2.1.22). Catalysed by cystathionine beta-synthase: CTU_11050.
2) L-Cystathionine <=> L-Cysteine. L-Cystathionine + H2O <=> L-Cysteine + Ammonia + 2-Oxobutanoate (R01001, EC 4.4.1.1). Catalysed by cystathionine gamma-lyase: metC (CTU_11060).

Glutathione biosynthesis, glutamate => glutathione (module M00118, complete in this genome):
1) L-Glutamate <=> gamma-L-Glutamyl-L-cysteine. ATP + L-Glutamate + L-Cysteine <=> ADP + Orthophosphate + gamma-L-Glutamyl-L-cysteine (R00894, EC 6.3.2.2). Catalysed by glutamate---cysteine ligase: gshA (CTU_32880); glutamate---cysteine ligase / carboxylate-amine ligase: CTU_12290.
2) gamma-L-Glutamyl-L-cysteine <=> Glutathione. ATP + gamma-L-Glutamyl-L-cysteine + Glycine <=> ADP + Orthophosphate + Glutathione (R00497, EC 6.3.2.3). Catalysed by glutathione synthase: gshB (CTU_34820).

Phosphate acetyltransferase-acetate kinase pathway, acetyl-CoA => acetate (module M00579, complete in this genome):
1) Acetyl-CoA <=> Acetyl phosphate. Acetyl-CoA + Orthophosphate <=> CoA + Acetyl phosphate (R00230, EC 2.3.1.8). Catalysed by phosphate acetyltransferase: pta (CTU_29230).
2) Acetyl phosphate <=> Acetate. ATP + Acetate <=> ADP + Acetyl phosphate (R00315, EC 2.7.2.1). Catalysed by acetate kinase: ackA (CTU_29220).

Glycogen degradation, glycogen => glucose-6P (module M00855, complete in this genome):
1) Starch <=> D-Glucose 1-phosphate. Starch + Orthophosphate <=> Amylose + D-Glucose 1-phosphate (R02111, EC 2.4.1.1). Catalysed by glycogen phosphorylase: malP (CTU_39270), glgP (CTU_39370); 4-alpha-glucanotransferase: malQ (CTU_39260); glycogen debranching enzyme: glgX (CTU_39400).
2) D-Glucose 1-phosphate <=> D-Glucose 6-phosphate (R08639, EC 5.4.2.2). Catalysed by phosphoglucomutase: pgm.

Proline degradation, proline => glutamate (module M00970, complete in this genome):
1) L-Proline <=> (S)-1-Pyrroline-5-carboxylate. L-Proline + Quinone <=> (S)-1-Pyrroline-5-carboxylate + Hydroquinone (R01253, EC 1.5.5.2). Catalysed by RHH-type transcriptional regulator, proline utilization regulon repressor / proline dehydrogenase / delta 1-pyrroline-5-carboxylate dehydrogenase: putA (CTU_15970).
2) (S)-1-Pyrroline-5-carboxylate <=> L-Glutamate 5-semialdehyde. L-Glutamate 5-semialdehyde <=> (S)-1-Pyrroline-5-carboxylate + H2O (R03314). Non-enzymatic.
3) L-Glutamate 5-semialdehyde <=> L-Glutamate. L-Glutamate 5-semialdehyde + NADP+ + H2O <=> L-Glutamate + NADPH + H+ (R13148, EC 1.2.1.88). Catalysed by RHH-type transcriptional regulator, proline utilization regulon repressor / proline dehydrogenase / delta 1-pyrroline-5-carboxylate dehydrogenase: putA.

GDP-L-Fuc biosynthesis, GDP-Man => GDP-L-Fuc (module M01016, complete in this genome):
1) GDP-mannose <=> GDP-4-dehydro-6-deoxy-D-mannose. GDP-mannose <=> GDP-4-dehydro-6-deoxy-D-mannose + H2O (R00888, EC 4.2.1.47). Catalysed by GDPmannose 4,6-dehydratase: gmd (CTU_27500).
2) GDP-4-dehydro-6-deoxy-D-mannose <=> GDP-L-fucose. GDP-L-fucose + NADP+ <=> GDP-4-dehydro-6-deoxy-D-mannose + NADPH + H+ (R05692, EC 1.1.1.271). Catalysed by GDP-L-fucose synthase: fcl (CTU_27490).

UDP-GlcA/GalA biosynthesis, UDP-Glc => UDP-GlcA => UDP-GalA (module M00999, complete in this genome):
1) UDP-glucose <=> UDP-glucuronate. UDP-glucose + H2O + 2 NAD+ <=> UDP-glucuronate + 2 NADH + 2 H+ (R00286, EC 1.1.1.22). Catalysed by UDPglucose 6-dehydrogenase: udg (CTU_23880).
2) UDP-glucuronate <=> UDP-D-galacturonate (R01385, EC 5.1.3.6). Catalysed by UDP-glucuronate 4-epimerase: CTU_23870.

UDP-ManNAcA biosynthesis, UDP-GlcNAc => UDP-ManNAcA (module M01014, complete in this genome):
1) UDP-N-acetyl-alpha-D-glucosamine <=> UDP-N-acetyl-D-mannosamine (R00420, EC 5.1.3.14). Catalysed by UDP-N-acetylglucosamine 2-epimerase (non-hydrolysing): wecB (CTU_02220).
2) UDP-N-acetyl-D-mannosamine <=> UDP-N-acetyl-D-mannosaminouronate. UDP-N-acetyl-D-mannosamine + 2 NAD+ + H2O <=> UDP-N-acetyl-D-mannosaminouronate + 2 NADH + 2 H+ (R03317, EC 1.1.1.336). Catalysed by UDP-N-acetyl-D-mannosaminuronic acid dehydrogenase: wecC (CTU_02230).

Reductive pentose phosphate cycle (Calvin cycle) (module M00165, partly present):
1) CO2 + D-Ribulose 1,5-bisphosphate <=> 3-Phospho-D-glycerate. Reaction R00024. No gene is listed for this step.
2) 3-Phospho-D-glycerate <=> 3-Phospho-D-glyceroyl phosphate. Reaction R01512 (pgk), as in step 7 of module M00001.
3) 3-Phospho-D-glyceroyl phosphate <=> D-Glyceraldehyde 3-phosphate. Reaction R01061 (gap1, gapA), as in step 6 of module M00001.
4) D-Glyceraldehyde 3-phosphate <=> Glycerone phosphate. Reaction R01015 (tpiA), as in step 5 of module M00001.
5) D-Glyceraldehyde 3-phosphate + Glycerone phosphate <=> D-Fructose 1,6-bisphosphate. Reaction R01068 (fbaA, fbaB), as in step 4 of module M00001.
6) D-Fructose 1,6-bisphosphate <=> D-Fructose 6-phosphate. Reaction R00762 (glpX, p), as in step 8 of module M00003.
7) D-Fructose 6-phosphate + D-Glyceraldehyde 3-phosphate <=> D-Erythrose 4-phosphate + D-Xylulose 5-phosphate. Reaction R01067 (CTU_26290, CTU_26300, tktB, tktA), as in step 8 of module M00004.
8) D-Erythrose 4-phosphate + Glycerone phosphate <=> Sedoheptulose 1,7-bisphosphate. Sedoheptulose 1,7-bisphosphate <=> Glycerone phosphate + D-Erythrose 4-phosphate (R01829, EC 4.1.2.13). Catalysed by fructose-bisphosphate aldolase, class II: fbaA; fructose-bisphosphate aldolase, class I: fbaB.
9) From the product of step 7: D-Erythrose 4-phosphate + D-Fructose 6-phosphate <=> Sedoheptulose 7-phosphate + D-Glyceraldehyde 3-phosphate. Reaction R08575 (tal1, talA), as in step 7 of module M00004.
10) From the product of step 8: Sedoheptulose 1,7-bisphosphate <=> Sedoheptulose 7-phosphate. Reaction R01845. No gene is listed for this step.
11) Sedoheptulose 7-phosphate + D-Glyceraldehyde 3-phosphate <=> D-Ribose 5-phosphate + D-Xylulose 5-phosphate. Reaction R01641 (CTU_26290, CTU_26300, tktB, tktA), as in step 6 of module M00004.
12) D-Ribose 5-phosphate <=> D-Ribulose 5-phosphate. Reaction R01056 (rpiA), as in step 5 of module M00004.
13) From the product of step 11: D-Xylulose 5-phosphate <=> D-Ribulose 5-phosphate. Reaction R01529 (rpe), as in step 4 of module M00004.
14) D-Ribulose 5-phosphate <=> D-Ribulose 1,5-bisphosphate. ATP + D-Ribulose 5-phosphate <=> ADP + D-Ribulose 1,5-bisphosphate (R01523, EC 2.7.1.19). Catalysed by phosphoribulokinase: prkB (CTU_38730).

Reductive citrate cycle (Arnon-Buchanan cycle) (module M00173, partly present):
1) Acetyl-CoA <=> Pyruvate. Reaction R01196 (ydbK), as in the alternative to steps 1-3 of module M00307. Alternatively: Reaction R10866 (ydbK), as in the alternative to steps 1-3 of module M00307.
2) Pyruvate <=> Phosphoenolpyruvate. ATP + Pyruvate + H2O <=> AMP + Phosphoenolpyruvate + Orthophosphate (R00199, EC 2.7.9.2). Catalysed by pyruvate, water dikinase: ppsA (CTU_18640).
3) Phosphoenolpyruvate <=> Oxaloacetate. Orthophosphate + Oxaloacetate <=> H2O + Phosphoenolpyruvate + CO2 (R00345, EC 4.1.1.31). Catalysed by phosphoenolpyruvate carboxylase: ppc (CTU_01900).
4) Oxaloacetate <=> (S)-Malate. Reaction R00342 (mdh), as in step 10 of module M00009.
5) (S)-Malate <=> Fumarate. Reaction R01082 (fumA, fumC), as in step 9 of module M00009.
6) Fumarate <=> Succinate. Reaction R02164 (sdhA, sdhB, sdhC, sdhD, frdA, frdB, frdC, frdD), as in step 8 of module M00009.
7) Succinate <=> Succinyl-CoA. Reaction R00405 (sucD, sucC), as in step 7 of module M00009.
8) Succinyl-CoA <=> 2-Oxoglutarate. Reaction R01197. No gene is listed for this step.
9) 2-Oxoglutarate <=> Isocitrate. Reaction R00267 (icd), as in step 3 of module M00009.
10) Isocitrate <=> cis-Aconitate. Reaction R01900 (acnA, acnB), as in step 2 of module M00009.
11) cis-Aconitate <=> Citrate. Reaction R01325 (acnA, acnB), as in step 2 of module M00009.
12) Citrate <=> (3S)-Citryl-CoA. Reaction R01322. No gene is listed for this step.
13) (3S)-Citryl-CoA <=> Oxaloacetate + Acetyl-CoA. Reaction R00354. No gene is listed for this step.

Ubiquinone biosynthesis, prokaryotes, chorismate (+ polyprenyl-PP) => ubiquinol (module M00117, partly present):
1) Chorismate <=> 4-Hydroxybenzoate. Reaction R01302. No gene is listed for this step.
2) 4-Hydroxybenzoate + all-trans-Polyprenyl diphosphate <=> 4-Hydroxy-3-polyprenylbenzoate. all-trans-Polyprenyl diphosphate + 4-Hydroxybenzoate <=> 4-Hydroxy-3-polyprenylbenzoate + Diphosphate (R05000, EC 2.5.1.39). Catalysed by 4-hydroxybenzoate polyprenyltransferase: ubiA (CTU_37750).
3) 4-Hydroxy-3-polyprenylbenzoate <=> 2-Polyprenylphenol. 2-Polyprenylphenol + CO2 <=> 4-Hydroxy-3-polyprenylbenzoate (R04985, EC 4.1.1.98). Catalysed by 4-hydroxy-3-polyprenylbenzoate decarboxylase: ubiD (CTU_02730); flavin prenyltransferase: ubiX (CTU_29390), pad1 (CTU_33080).
4) 2-Polyprenylphenol <=> 2-Polyprenyl-6-hydroxyphenol. 2-Polyprenylphenol + NADPH + H+ + Oxygen <=> 2-Polyprenyl-6-hydroxyphenol + NADP+ + H2O (R08768, EC 1.14.13.240). Catalysed by 2-polyprenylphenol 6-hydroxylase: visC (CTU_34560).
5) 2-Polyprenyl-6-hydroxyphenol <=> 2-Polyprenyl-6-methoxyphenol. 2-Polyprenyl-6-hydroxyphenol + S-Adenosyl-L-methionine <=> 2-Polyprenyl-6-methoxyphenol + S-Adenosyl-L-homocysteine (R08769, EC 2.1.1.222). Catalysed by 2-polyprenyl-6-hydroxyphenyl methylase / 3-demethylubiquinone-9 3-methyltransferase: ubiG (CTU_28770).
6) 2-Polyprenyl-6-methoxyphenol <=> 2-Methoxy-6-all-trans-polyprenyl-1,4-benzoquinol. 2-Polyprenyl-6-methoxyphenol + Oxygen <=> 2-Methoxy-6-all-trans-polyprenyl-1,4-benzoquinol + H2O (R12658, EC 1.14.13.-). Catalysed by 2-octaprenyl-6-methoxyphenol hydroxylase: ubiH (CTU_34570).
7) 2-Methoxy-6-all-trans-polyprenyl-1,4-benzoquinol <=> 5-Methoxy-2-methyl-3-(all-trans-polyprenyl)benzene-1,4-diol. S-Adenosyl-L-methionine + 2-Methoxy-6-all-trans-polyprenyl-1,4-benzoquinol <=> S-Adenosyl-L-homocysteine + 5-Methoxy-2-methyl-3-(all-trans-polyprenyl)benzene-1,4-diol (R09737, EC 2.1.1.201). Catalysed by demethylmenaquinone methyltransferase / 2-methoxy-6-polyprenyl-1,4-benzoquinol methylase: ubiE.
8) 5-Methoxy-2-methyl-3-(all-trans-polyprenyl)benzene-1,4-diol <=> 3-Demethylubiquinol. 5-Methoxy-2-methyl-3-(all-trans-polyprenyl)benzene-1,4-diol + Reduced acceptor + Oxygen <=> 3-Demethylubiquinol + Acceptor + H2O (R12067, EC 1.14.99.60). Catalysed by 3-demethoxyubiquinol 3-hydroxylase: ubiF (CTU_12870).
9) 3-Demethylubiquinol <=> Ubiquinol. S-Adenosyl-L-methionine + 3-Demethylubiquinol <=> S-Adenosyl-L-homocysteine + Ubiquinol (R12657, EC 2.1.1.64). Catalysed by 2-polyprenyl-6-hydroxyphenyl methylase / 3-demethylubiquinone-9 3-methyltransferase: ubiG.

Ubiquinone biosynthesis, O2-independent, prokaryotes, chorismate (+ polyprenyl-PP) => ubiquinol (module M00989, partly present):
1) Chorismate <=> 4-Hydroxybenzoate. Reaction R01302. No gene is listed for this step.
2) 4-Hydroxybenzoate + all-trans-Polyprenyl diphosphate <=> 4-Hydroxy-3-polyprenylbenzoate. Reaction R05000 (ubiA), as in step 2 of module M00117.
3) 4-Hydroxy-3-polyprenylbenzoate <=> 2-Polyprenylphenol. Reaction R04985 (ubiD, ubiX, pad1), as in step 3 of module M00117.
4) 2-Polyprenylphenol <=> 2-Polyprenyl-6-hydroxyphenol. 2-Polyprenylphenol + Prephenate + Acceptor <=> 2-Polyprenyl-6-hydroxyphenol + Phenylpyruvate + CO2 + Reduced acceptor (R13439, EC 1.97.1.15). Catalysed by 2-(all-trans-polyprenyl)phenol 6-hydroxylase (prephenate) UbiU: yhbU (CTU_04210); 2-(all-trans-polyprenyl)phenol 6-hydroxylase (prephenate) UbiV: yhbV (CTU_04200).
5) 2-Polyprenyl-6-hydroxyphenol <=> 2-Polyprenyl-6-methoxyphenol. Reaction R08769 (ubiG), as in step 5 of module M00117.
6) 2-Polyprenyl-6-methoxyphenol <=> 2-Methoxy-6-all-trans-polyprenyl-1,4-benzoquinol. 2-Polyprenyl-6-methoxyphenol + Prephenate + Acceptor <=> 2-Methoxy-6-all-trans-polyprenyl-1,4-benzoquinol + Phenylpyruvate + CO2 + Reduced acceptor (R13440, EC 1.97.1.15). Catalysed by 2-(all-trans-polyprenyl)phenol 6-hydroxylase (prephenate) UbiU: yhbU; 2-(all-trans-polyprenyl)phenol 6-hydroxylase (prephenate) UbiV: yhbV.
7) 2-Methoxy-6-all-trans-polyprenyl-1,4-benzoquinol <=> 5-Methoxy-2-methyl-3-(all-trans-polyprenyl)benzene-1,4-diol. Reaction R09737 (ubiE), as in step 7 of module M00117.
8) 5-Methoxy-2-methyl-3-(all-trans-polyprenyl)benzene-1,4-diol <=> 3-Demethylubiquinol. 5-Methoxy-2-methyl-3-(all-trans-polyprenyl)benzene-1,4-diol + Prephenate + Acceptor <=> 3-Demethylubiquinol + Phenylpyruvate + CO2 + Reduced acceptor (R13441, EC 1.97.1.15). Catalysed by 2-(all-trans-polyprenyl)phenol 6-hydroxylase (prephenate) UbiU: yhbU; 2-(all-trans-polyprenyl)phenol 6-hydroxylase (prephenate) UbiV: yhbV.
9) 3-Demethylubiquinol <=> Ubiquinol. Reaction R12657 (ubiG), as in step 9 of module M00117.

Tryptophan biosynthesis, chorismate => tryptophan (module M00023, partly present):
1) Chorismate <=> Anthranilate. Chorismate + Ammonia <=> Anthranilate + Pyruvate + H2O (R00985, EC 4.1.3.27). Catalysed by anthranilate synthase component I: trpE (CTU_23560). Alternatively: Chorismate + L-Glutamine <=> Anthranilate + Pyruvate + L-Glutamate (R00986, EC 4.1.3.27). Catalysed by anthranilate synthase component I: trpE.
2) Anthranilate <=> N-(5-Phospho-D-ribosyl)anthranilate. N-(5-Phospho-D-ribosyl)anthranilate + Diphosphate <=> Anthranilate + 5-Phospho-alpha-D-ribose 1-diphosphate (R01073, EC 2.4.2.18). Catalysed by anthranilate phosphoribosyltransferase: trpD (CTU_23570).
3) N-(5-Phospho-D-ribosyl)anthranilate <=> 1-(2-Carboxyphenylamino)-1-deoxy-D-ribulose 5-phosphate (R03509, EC 5.3.1.24). Catalysed by indole-3-glycerol phosphate synthase / phosphoribosylanthranilate isomerase: trpC (CTU_23580).
4) 1-(2-Carboxyphenylamino)-1-deoxy-D-ribulose 5-phosphate <=> Indoleglycerol phosphate. 1-(2-Carboxyphenylamino)-1-deoxy-D-ribulose 5-phosphate <=> Indoleglycerol phosphate + CO2 + H2O (R03508, EC 4.1.1.48). Catalysed by indole-3-glycerol phosphate synthase / phosphoribosylanthranilate isomerase: trpC.
5) Indoleglycerol phosphate <=> L-Tryptophan. L-Serine + Indoleglycerol phosphate <=> L-Tryptophan + D-Glyceraldehyde 3-phosphate + H2O (R02722, EC 4.2.1.20). Catalysed by tryptophan synthase alpha chain: trpA (CTU_23600); tryptophan synthase beta chain: trpB (CTU_23590).

Methylcitrate cycle (module M00982, partly present):
1) Oxaloacetate + Propanoyl-CoA <=> 2-Methylcitrate. Reaction R00931. No gene is listed for this step.
2) 2-Methylcitrate <=> 2-Methyl-trans-aconitate. Reaction R11263. No gene is listed for this step.
3) 2-Methyl-trans-aconitate <=> (Z)-But-2-ene-1,2,3-tricarboxylate. Reaction R11264. No gene is listed for this step.
4) (Z)-But-2-ene-1,2,3-tricarboxylate <=> (2S,3R)-3-Hydroxybutane-1,2,3-tricarboxylate. (2S,3R)-3-Hydroxybutane-1,2,3-tricarboxylate <=> (Z)-But-2-ene-1,2,3-tricarboxylate + H2O (R04425, EC 4.2.1.99). Catalysed by aconitate hydratase 2 / 2-methylisocitrate dehydratase: acnB; aconitate hydratase A / 2-methylisocitrate dehydratase: acnA.
5) (2S,3R)-3-Hydroxybutane-1,2,3-tricarboxylate <=> Succinate. (2S,3R)-3-Hydroxybutane-1,2,3-tricarboxylate <=> Pyruvate + Succinate (R00409, EC 4.1.3.30). Catalysed by isocitrate/methylisocitrate lyase: aceA.
6) Succinate <=> Fumarate. Reaction R02164 (sdhA, sdhB, sdhC, sdhD, frdA, frdB, frdC, frdD), as in step 8 of module M00009.
7) Fumarate <=> (S)-Malate. Reaction R01082 (fumA, fumC), as in step 9 of module M00009.
8) (S)-Malate <=> Oxaloacetate. Reaction R00342 (mdh), as in step 10 of module M00009. Alternatively: Reaction R00361 (mqo), as in step 10 of module M00009.

Lysine degradation, bacteria, L-lysine => succinate (module M00956, partly present):
1) L-Lysine <=> Cadaverine. L-Lysine <=> Cadaverine + CO2 (R00462, EC 4.1.1.18). Catalysed by lysine decarboxylase: ldcC (CTU_08150).
2) Cadaverine <=> 5-Aminopentanal. Cadaverine + 2-Oxoglutarate <=> 5-Aminopentanal + L-Glutamate (R12214, EC 2.6.1.82). Catalysed by putrescine aminotransferase: patA (CTU_04740).
3) 5-Aminopentanal <=> 5-Aminopentanoate. 5-Aminopentanal + NAD+ + H2O <=> 5-Aminopentanoate + NADH + H+ (R12215, EC 1.2.1.19). Catalysed by aminobutyraldehyde dehydrogenase: CTU_20580.
4) 5-Aminopentanoate <=> 5-Oxopentanoate. 5-Aminopentanoate + 2-Oxoglutarate <=> 5-Oxopentanoate + L-Glutamate (R02274, EC 2.6.1.48). Catalysed by 4-aminobutyrate aminotransferase / (S)-3-amino-2-methylpropionate transaminase / 5-aminovalerate transaminase: gabT (CTU_27120).
5) 5-Oxopentanoate <=> Glutarate. 5-Oxopentanoate + NAD+ + H2O <=> Glutarate + NADH + H+ (R02401, EC 1.2.1.20). Catalysed by succinate-semialdehyde dehydrogenase / glutarate-semialdehyde dehydrogenase: gabD (CTU_03500).
6) Glutarate + 2-Oxoglutarate <=> (S)-2-Hydroxyglutarate + Succinate. Reaction R12216. No gene is listed for this step.
7) (S)-2-Hydroxyglutarate <=> 2-Oxoglutarate. Reaction R12217. No gene is listed for this step.

Cysteine biosynthesis, methionine => cysteine (module M00609, partly present):
1) L-Methionine <=> S-Adenosyl-L-methionine. Reaction R00177 (metK), as in step 1 of module M00034.
2) S-Adenosyl-L-methionine <=> S-Adenosyl-L-homocysteine. Reaction R10404. No gene is listed for this step.
3) S-Adenosyl-L-homocysteine <=> S-Ribosyl-L-homocysteine. S-Adenosyl-L-homocysteine + H2O <=> S-Ribosyl-L-homocysteine + Adenine (R00194, EC 3.2.2.9). Catalysed by adenosylhomocysteine nucleosidase: mtnN.
4) S-Ribosyl-L-homocysteine <=> L-Homocysteine. S-Ribosyl-L-homocysteine <=> (S)-4,5-Dihydroxypentane-2,3-dione + L-Homocysteine (R01291, EC 4.4.1.21). Catalysed by S-ribosylhomocysteine lyase: luxS (CTU_32870).
5) L-Homocysteine <=> L-Cystathionine. Reaction R10305. No gene is listed for this step.
6) L-Cystathionine <=> L-Cysteine. Reaction R01001 (metC), as in step 2 of module M00338.

GABA (gamma-Aminobutyrate) shunt (module M00027, partly present):
1) L-Glutamate <=> 4-Aminobutanoate. Reaction R00261. No gene is listed for this step.
2) 4-Aminobutanoate <=> Succinate semialdehyde. 4-Aminobutanoate + 2-Oxoglutarate <=> Succinate semialdehyde + L-Glutamate (R01648, EC 2.6.1.19). Catalysed by 4-aminobutyrate aminotransferase: puuE (CTU_39680); 4-aminobutyrate aminotransferase / (S)-3-amino-2-methylpropionate transaminase / 5-aminovalerate transaminase: gabT.
3) Succinate semialdehyde <=> Succinate. Succinate semialdehyde + NAD+ + H2O <=> Succinate + NADH + H+ (R00713, EC 1.2.1.16, 1.2.1.24). Catalysed by succinate-semialdehyde dehydrogenase / glutarate-semialdehyde dehydrogenase: gabD; succinate-semialdehyde dehydrogenase: yneI (CTU_21660). Alternatively: Succinate semialdehyde + NADP+ + H2O <=> Succinate + NADPH + H+ (R00714, EC 1.2.1.16, 1.2.1.79). Catalysed by succinate-semialdehyde dehydrogenase / glutarate-semialdehyde dehydrogenase: gabD; succinate-semialdehyde dehydrogenase: yneI.

C1-unit interconversion, prokaryotes (module M00140, partly present):
1) Tetrahydrofolate <=> 5,10-Methylenetetrahydrofolate. 5,10-Methylenetetrahydrofolate + Glycine + H2O <=> Tetrahydrofolate + L-Serine (R00945, EC 2.1.2.1). Catalysed by glycine hydroxymethyltransferase: glyA (CTU_31400).
2) 5,10-Methylenetetrahydrofolate <=> 5,10-Methenyltetrahydrofolate. 5,10-Methylenetetrahydrofolate + NADP+ <=> 5,10-Methenyltetrahydrofolate + NADPH (R01220, EC 1.5.1.5). Catalysed by methylenetetrahydrofolate dehydrogenase (NADP+) / methenyltetrahydrofolate cyclohydrolase: folD (CTU_11150).
3) 5,10-Methenyltetrahydrofolate <=> 10-Formyltetrahydrofolate. 5,10-Methenyltetrahydrofolate + H2O <=> 10-Formyltetrahydrofolate + H+ (R01655, EC 3.5.4.9). Catalysed by methylenetetrahydrofolate dehydrogenase (NADP+) / methenyltetrahydrofolate cyclohydrolase: folD.
4) 10-Formyltetrahydrofolate <=> Tetrahydrofolate. Reaction R00943. No gene is listed for this step.

Isoleucine biosynthesis, pyruvate => 2-oxobutanoate (module M00535, partly present):
1) Pyruvate <=> (R)-2-Methylmalate. Reaction R07399. No gene is listed for this step.
2) (R)-2-Methylmalate <=> 2-Methylmaleate. (R)-2-Methylmalate <=> 2-Methylmaleate + H2O (R03896, EC 4.2.1.35). Catalysed by 3-isopropylmalate/(R)-2-methylmalate dehydratase large subunit: leuC; 3-isopropylmalate/(R)-2-methylmalate dehydratase small subunit: leuD.
3) 2-Methylmaleate <=> D-erythro-3-Methylmalate. 2-Methylmaleate + H2O <=> D-erythro-3-Methylmalate (R03898, EC 4.2.1.35). Catalysed by 3-isopropylmalate/(R)-2-methylmalate dehydratase large subunit: leuC; 3-isopropylmalate/(R)-2-methylmalate dehydratase small subunit: leuD.
4) D-erythro-3-Methylmalate <=> 2-Oxobutanoate. 2-Oxobutanoate + CO2 + NADH + H+ <=> D-erythro-3-Methylmalate + NAD+ (R00994, EC 1.1.1.85). Catalysed by 3-isopropylmalate dehydrogenase: leuB.

GDP-DDmanHep biosynthesis, sedoheptulose-7P => GDP-DDmanHep (module M01028, partly present):
1) Sedoheptulose 7-phosphate <=> D-glycero-alpha-D-manno-Heptose 7-phosphate (R09769, EC 5.3.1.28). Catalysed by D-sedoheptulose 7-phosphate isomerase: gmhA.
2) D-glycero-alpha-D-manno-Heptose 7-phosphate <=> D-glycero-alpha-D-manno-Heptose 1,7-bisphosphate. Reaction R09770. No gene is listed for this step.
3) D-glycero-alpha-D-manno-Heptose 1,7-bisphosphate <=> D-glycero-alpha-D-manno-Heptose 1-phosphate. D-glycero-alpha-D-manno-Heptose 1,7-bisphosphate + H2O <=> D-glycero-alpha-D-manno-Heptose 1-phosphate + Orthophosphate (R09771, EC 3.1.3.83). Catalysed by D-glycero-D-manno-heptose 1,7-bisphosphate phosphatase: gmhB.
4) D-glycero-alpha-D-manno-Heptose 1-phosphate <=> GDP-D-glycero-alpha-D-manno-heptose. Reaction R09772. No gene is listed for this step.

Zeaxanthin biosynthesis, lycopene => beta-carotene => zeaxanthin (module M01045, partly present):
1) Lycopene <=> gamma-Carotene (R05341, EC 5.5.1.19). Catalysed by lycopene beta-cyclase: crtY (CTU_35420).
2) gamma-Carotene <=> beta-Carotene (R03824, EC 5.5.1.19). Catalysed by lycopene beta-cyclase: crtY.
